Arginine and proline metabolism in Saccharomyces cerevisiae S288C
Subsystem of Results_151015_negative_control_0.25_iMM904_NADcorrected_1127_FTHFLm_YPD (tlawrence3/Tasmanian-Devil), a genome-scale metabolic model of Saccharomyces cerevisiae S288C. It holds 10 reactions and 11 genes.
The model file names no subsystems; reactions are grouped by the subsystem or pathway that their identifiers have in BiGG, VMH, KEGG or MetaCyc, so a group may be only a fragment of its pathway.

reaction | equation | compartment | EC | gene rule | PMID
Acteylornithine transaminase  irreversible  mitochondrial | N Acetyl L glutamate 5 semialdehyde + L_Glutamate => N2 Acetyl L ornithine + 2_Oxoglutarate | mitochondrion | 2.6.1.11 | ARG8 | -
Ornithine transacetylase  irreversible  mitochondrial | N2 Acetyl L ornithine + L_Glutamate => N Acetyl L glutamate + Ornithine | mitochondrion | 2.3.1.35 | ARG7 | -
Acetylglutamate kinase  mitochondrial | N Acetyl L glutamate + ATP => N Acetyl L glutamyl 5 phosphate + ADP | mitochondrion | 2.7.2.8 | ARG56 | -
Argininosuccinate lyase | N omega L Arginino succinate <=> L_Arginine + Fumarate | cytosol | 4.3.2.1 | ARG4 | -
Carbamoyl-phosphate synthase (glutamine-hydrolysing) | 2 ATP + L_Glutamine + H2O + Bicarbonate => 2 ADP + Carbamoyl_phosphate + L_Glutamate + 2 H + Phosphate | cytosol | 6.3.5.5 | (CPA2 and CPA1) or URA2 | -
Glutamate 5-kinase | ATP + L_Glutamate => ADP + L Glutamate 5 phosphate | cytosol | 2.7.2.11 | PRO1 | -
Glutamate-5-semialdehyde dehydrogenase | L Glutamate 5 phosphate + H + Nicotinamide adenine dinucleotide phosphate reduced => L Glutamate 5 semialdehyde + NADP+ + Phosphate | cytosol | 1.2.1.41 | PRO2 | -
Glutamate 5 semialdehyde dehydrogenase | L Glutamate 5 phosphate + H + Nicotinamide adenine dinucleotide reduced => L Glutamate 5 semialdehyde + NAD+ + Phosphate | cytosol | 1.2.1.41 | PRO2 | -
Pyrroline-5-carboxylate reductase | 1 Pyrroline 5 carboxylate + 2 H + Nicotinamide adenine dinucleotide phosphate reduced => NADP+ + L_Proline | cytosol | 1.5.1.2 | PRO3 | -
Proline oxidase  NAD   mitochondrial | NAD+ + L_Proline => 1 Pyrroline 5 carboxylate + 2 H + Nicotinamide adenine dinucleotide reduced | mitochondrion | 1.5.1.2, 1.5.99.8 | PUT1 | -